Pathway: Glycolysis / Gluconeogenesis - Cupriavidus necator H16
KEGG pathway reh00010
Organism: Cupriavidus necator H16 (Prokaryotes > Bacteria > Betaproteobacteria > Cupriavidus)
The steps and any description are KEGG's general ones. This genome's genes are matched to them by orthology.
Class: Metabolism > Carbohydrate metabolism

Glycolysis is the process of converting glucose into pyruvate and generating small amounts of ATP (energy) and NADH (reducing power). It is a central pathway that produces important precursor metabolites: six-carbon compounds of glucose-6P and fructose-6P and three-carbon compounds of glycerone-P, glyceraldehyde-3P, glycerate-3P, phosphoenolpyruvate, and pyruvate. Acetyl-CoA, another important precursor metabolite, is produced by oxidative decarboxylation of pyruvate. When the enzyme genes of this pathway are examined in completely sequenced genomes, the reaction steps of three-carbon compounds from glycerone-P to pyruvate form a conserved core module, which is found in almost all organisms and which sometimes contains operon structures in bacterial genomes. Gluconeogenesis is a synthesis pathway of glucose from noncarbohydrate precursors. It is essentially a reversal of glycolysis with minor variations of alternative paths.

## Gluconeogenesis, oxaloacetate => fructose-6P (module M00003, complete in this genome)
Step 1: Oxaloacetate => Phosphoenolpyruvate. GTP + Oxaloacetate <=> GDP + Phosphoenolpyruvate + CO2 (R00431, EC 4.1.1.32). Catalysed by phosphoenolpyruvate carboxykinase (GTP): pepck (H16_A3711). Alternatively: ITP + Oxaloacetate <=> IDP + Phosphoenolpyruvate + CO2 (R00726, EC 4.1.1.32). Catalysed by phosphoenolpyruvate carboxykinase (GTP): pepck.
Step 2: Phosphoenolpyruvate <=> 2-Phospho-D-glycerate. 2-Phospho-D-glycerate <=> Phosphoenolpyruvate + H2O (R00658, EC 4.2.1.11). Catalysed by enolase 1/2/3: eno (H16_A1188).
Step 3: 2-Phospho-D-glycerate <=> 3-Phospho-D-glycerate (R01518, EC 5.4.2.11). Catalysed by 2,3-bisphosphoglycerate-dependent phosphoglycerate mutase: pgam1 (H16_A0332); 2,3-bisphosphoglycerate-dependent phosphoglycerate mutase: pgam2 (H16_A0493).
Step 4: 3-Phospho-D-glycerate <=> 3-Phospho-D-glyceroyl phosphate. ATP + 3-Phospho-D-glycerate <=> ADP + 3-Phospho-D-glyceroyl phosphate (R01512, EC 2.7.2.3). Catalysed by phosphoglycerate kinase: pgk (H16_A0566), cbbK2 (H16_B1385), cbbKp (PHG417).
Step 5: 3-Phospho-D-glyceroyl phosphate <=> D-Glyceraldehyde 3-phosphate. D-Glyceraldehyde 3-phosphate + Orthophosphate + NAD+ <=> 3-Phospho-D-glyceroyl phosphate + NADH + H+ (R01061, EC 1.2.1.12). Catalysed by glyceraldehyde 3-phosphate dehydrogenase (phosphorylating): gapA (H16_A3146), cbbG2 (H16_B1386), cbbGp (PHG418).
Step 6: D-Glyceraldehyde 3-phosphate <=> Glycerone phosphate (R01015, EC 5.3.1.1). Catalysed by triosephosphate isomerase (TIM): tim (H16_A1047).
Step 7: Glycerone phosphate + D-Glyceraldehyde 3-phosphate <=> D-Fructose 1,6-bisphosphate. D-Fructose 1,6-bisphosphate <=> Glycerone phosphate + D-Glyceraldehyde 3-phosphate (R01068, EC 4.1.2.13). Catalysed by fructose-bisphosphate aldolase, class I: fbaB (H16_B0278); fructose-bisphosphate aldolase, class II: fba (H16_A0568), cbbA2 (H16_B1384), cbbAp (PHG416).
Step 8: D-Fructose 1,6-bisphosphate => D-Fructose 6-phosphate. D-Fructose 1,6-bisphosphate + H2O <=> D-Fructose 6-phosphate + Orthophosphate (R00762, EC 3.1.3.11). Catalysed by fructose-1,6-bisphosphatase I / sedoheptulose-1,7-bisphosphatase: cbbF2 (H16_B1390), cbbFp (PHG422); fructose-1,6-bisphosphatase I: fbp (H16_A0999).

## Pyruvate oxidation, pyruvate => acetyl-CoA (module M00307, complete in this genome)
Step 1: Pyruvate + Thiamin diphosphate => 2-(alpha-Hydroxyethyl)thiamine diphosphate. Pyruvate + Thiamin diphosphate <=> 2-(alpha-Hydroxyethyl)thiamine diphosphate + CO2 (R00014, EC 1.2.4.1). Catalysed by pyruvate dehydrogenase E1 component: pdhA1 (H16_A1374), pdhA2 (H16_A1753), aceE (H16_B1300).
Step 2: 2-(alpha-Hydroxyethyl)thiamine diphosphate + Enzyme N6-(lipoyl)lysine <=> [Dihydrolipoyllysine-residue acetyltransferase] S-acetyldihydrolipoyllysine + Thiamin diphosphate (R03270, EC 1.2.4.1). Catalysed by pyruvate dehydrogenase E1 component: pdhA1, pdhA2, aceE.
Step 3: [Dihydrolipoyllysine-residue acetyltransferase] S-acetyldihydrolipoyllysine <=> Acetyl-CoA + Enzyme N6-(dihydrolipoyl)lysine. Acetyl-CoA + Enzyme N6-(dihydrolipoyl)lysine <=> CoA + [Dihydrolipoyllysine-residue acetyltransferase] S-acetyldihydrolipoyllysine (R02569, EC 2.3.1.12). Catalysed by pyruvate dehydrogenase E2 component (dihydrolipoyllysine-residue acetyltransferase): pdhB (H16_A1375), acoC (H16_B0146).
- Alternative to steps 1-3: Pyruvate => Acetyl-CoA. Pyruvate + CoA + NAD+ <=> Acetyl-CoA + CO2 + NADH + H+ (R00209, EC 1.2.1.104). Catalysed by pyruvate dehydrogenase E1 component: pdhA1, pdhA2, aceE; dihydrolipoyl dehydrogenase: pdhL (H16_A1377), odhL (H16_A2323), h16_B1098 (H16_B1098); pyruvate dehydrogenase E2 component (dihydrolipoyllysine-residue acetyltransferase): pdhB, acoC.
Step 4: Enzyme N6-(dihydrolipoyl)lysine <=> Enzyme N6-(lipoyl)lysine. Enzyme N6-(dihydrolipoyl)lysine + NAD+ <=> Enzyme N6-(lipoyl)lysine + NADH + H+ (R07618, EC 1.8.1.4). Catalysed by dihydrolipoyl dehydrogenase: pdhL, odhL, h16_B1098.

## Glycolysis (Embden-Meyerhof pathway), glucose => pyruvate (module M00001, partly present)
Step 1: alpha-D-Glucose => alpha-D-Glucose 6-phosphate. ATP + alpha-D-Glucose <=> ADP + alpha-D-Glucose 6-phosphate (R01786, EC 2.7.1.2). Catalysed by glucokinase: glk (H16_B2564).
Step 2: alpha-D-Glucose 6-phosphate <=> D-Fructose 6-phosphate (R13199, EC 5.3.1.9). Catalysed by glucose-6-phosphate isomerase: pgi1 (H16_A1502), pgi2 (H16_B1502).
Step 3: D-Fructose 6-phosphate => D-Fructose 1,6-bisphosphate. Reaction R00756 or R05805. No gene is listed for this step.
Step 4: D-Fructose 1,6-bisphosphate <=> Glycerone phosphate + D-Glyceraldehyde 3-phosphate. Reaction R01068 (fbaB, fba, cbbA2, cbbAp), as in step 7 of module M00003.
Step 5: Glycerone phosphate <=> D-Glyceraldehyde 3-phosphate. Reaction R01015 (tim), as in step 6 of module M00003.
Step 6: D-Glyceraldehyde 3-phosphate <=> 3-Phospho-D-glyceroyl phosphate. Reaction R01061 (gapA, cbbG2, cbbGp), as in step 5 of module M00003.
Step 7: 3-Phospho-D-glyceroyl phosphate <=> 3-Phospho-D-glycerate. Reaction R01512 (pgk, cbbK2, cbbKp), as in step 4 of module M00003.
Step 8: 3-Phospho-D-glycerate <=> 2-Phospho-D-glycerate. Reaction R01518 (pgam1, pgam2), as in step 3 of module M00003.
Step 9: 2-Phospho-D-glycerate <=> Phosphoenolpyruvate. Reaction R00658 (eno), as in step 2 of module M00003.
Step 10: Phosphoenolpyruvate => Pyruvate. ATP + Pyruvate <=> ADP + Phosphoenolpyruvate (R00200, EC 2.7.1.40). Catalysed by pyruvate kinase: pyk1 (H16_A0567), pyk2 (H16_A3602), pyk3 (H16_B0961).

## Further reactions
- beta-D-Glucose => beta-D-Glucose 6-phosphate. ATP + beta-D-Glucose <=> ADP + beta-D-Glucose 6-phosphate (R01600, EC 2.7.1.2). Catalysed by glucokinase: glk.
- alpha-D-Glucose 6-phosphate <=> beta-D-Glucose 6-phosphate (R02739, EC 5.3.1.9). Catalysed by glucose-6-phosphate isomerase: pgi1, pgi2.
- alpha-D-Glucose 6-phosphate <=> beta-D-Fructose 6-phosphate (R02740, EC 5.3.1.9). Catalysed by glucose-6-phosphate isomerase: pgi1, pgi2.
- Pyruvate <=> Phosphoenolpyruvate. ATP + Pyruvate + H2O <=> AMP + Phosphoenolpyruvate + Orthophosphate (R00199, EC 2.7.9.2). Catalysed by pyruvate, water dikinase: ppsA (H16_A2038).
- Acetyl-CoA => Acetate. ATP + Acetate + CoA <=> ADP + Acetyl-CoA + Orthophosphate (R00229, EC 6.2.1.13). Catalysed by acetate---CoA ligase (ADP-forming): h16_B0358 (H16_B0358), pimA (H16_B0370), h16_B0404 (H16_B0404), h16_B0928 (H16_B0928).
- Acetate => Acetyl-CoA. ATP + Acetate + CoA <=> AMP + Diphosphate + Acetyl-CoA (R00235, EC 6.2.1.1). Catalysed by acetyl-CoA synthetase: h16_A1197 (H16_A1197), h16_A1616 (H16_A1616), acoE (H16_A2525), h16_B0834 (H16_B0834), h16_B1102 (H16_B1102).
- Acetaldehyde <=> Acetate. Acetaldehyde + NAD+ + H2O <=> Acetate + NADH + H+ (R00710, EC 1.2.1.3). Catalysed by aldehyde dehydrogenase (NAD+): h16_A0745 (H16_A0745), h16_A1919 (H16_A1919), h16_B0421 (H16_B0421), h16_B0737 (H16_B0737), h16_B1534 (H16_B1534), h16_B1735 (H16_B1735), h16_B1751 (H16_B1751), h16_B1835 (H16_B1835); alcohol / (R,R)-butanediol / aldehyde dehydrogenase: adh (H16_A0757).
- Acetaldehyde <=> Acetate. Acetaldehyde + NADP+ + H2O <=> Acetate + NADPH + H+ (R00711, EC 1.2.1.-). Catalysed by aldehyde dehydrogenase: exaC (H16_B1960).
- (S)-Lactate <=> Pyruvate. (S)-Lactate + NAD+ <=> Pyruvate + NADH + H+ (R00703, EC 1.1.1.27). Catalysed by L-lactate dehydrogenase: ldh (H16_A0666).
- Ethanol <=> Acetaldehyde. Ethanol + NAD+ <=> Acetaldehyde + NADH + H+ (R00754, EC 1.1.1.1). Catalysed by S-(hydroxymethyl)glutathione dehydrogenase / alcohol dehydrogenase: adhC (H16_B1195), h16_B1745 (H16_B1745), h16_B2470 (H16_B2470); alcohol dehydrogenase, propanol-preferring: adhP (H16_B1433), PHG229; alcohol dehydrogenase: h16_A0861 (H16_A0861); alcohol / (R,R)-butanediol / aldehyde dehydrogenase: adh.
- D-Glucose 1-phosphate <=> alpha-D-Glucose 6-phosphate (R00959, EC 5.4.2.2). Catalysed by phosphomannomutase / phosphoglucomutase: manB1 (H16_A1847), manB2 (H16_A2885).
- Ethanol <=> Acetaldehyde. Ethanol + 2 Ferricytochrome c <=> 2 Ferrocytochrome c + Acetaldehyde + 2 H+ (R05198, EC 1.1.2.8). Catalysed by alcohol dehydrogenase (cytochrome c): quiA (H16_B1047).

## Modules complete in this genome
- Glycolysis, core module involving three-carbon compounds (M00002)
- Gluconeogenesis, oxaloacetate => fructose-6P (M00003)
- Pyruvate oxidation, pyruvate => acetyl-CoA (M00307)
